# Cardiolipin Biosynthesis CL(8:0/14:0/i-21:0/i-24:0) (SMP0674948)

Organism: Rattus norvegicus
Category: Metabolite Pathway / Metabolic
Propagated by homology from SMP0230500

## Description
Cardiolipin (CL) is an important component of the inner mitochondrial membrane where it constitutes about 20% of the total lipid composition. It is essential for the optimal function of numerous enzymes that are involved in mitochondrial energy metabolism (Wikipedia). Cardiolipin biosynthesis occurs mainly in the mitochondria, but there also exists an alternative synthesis route for CDP-diacylglycerol that takes place in the endoplasmic reticulum. This second route may supplement this pathway. All membrane-localized enzymes are coloured dark green in the image. First, dihydroxyacetone phosphate (or glycerone phosphate) from glycolysis is used by the cytosolic enzyme glycerol-3-phosphate dehydrogenase [NAD(+)] to synthesize sn-glycerol 3-phosphate. Second, the mitochondrial outer membrane enzyme glycerol-3-phosphate acyltransferase esterifies an acyl-group to the sn-1 position of sn-glycerol 3-phosphate to form 1-acyl-sn-glycerol 3-phosphate (lysophosphatidic acid or LPA). Third, the enzyme 1-acyl-sn-glycerol-3-phosphate acyltransferase converts LPA into phosphatidic acid (PA or 1,2-diacyl-sn-glycerol 3-phosphate) by esterifying an acyl-group to the sn-2 position of the glycerol backbone. PA is then transferred to the inner mitochondrial membrane to continue cardiolipin synthesis. Fourth, magnesium-dependent phosphatidate cytidylyltransferase catalyzes the conversion of PA into CDP-diacylglycerol. Fifth, CDP-diacylglycerol--glycerol-3-phosphate 3-phosphatidyltransferase synthesizes phosphatidylglycerophosphate (PGP). Sixth, phosphatidylglycerophosphatase and protein-tyrosine phosphatase dephosphorylates PGP to form phosphatidylglycerol (PG). Last, cardiolipin synthase catalyzes the synthesis of cardiolipin by transferring a phosphatidyl group from a second CDP-diacylglycerol to PG. It requires a divalent metal cation cofactor.

## References
PMID 15057822, PMID 22673903, PMID 15489334, PMID 15632090